Path2Models BMID000000141666: Aminobenzoate degradation
Organism: Acetobacter pasteurianus IFO 3283-01-42C
8 reactions and 8 genes.
The model assigns no subsystems; reactions are grouped by the KEGG pathway of their KEGG reaction, so a group may be only a fragment of its pathway. Arrows are two-way because the pipeline did not curate directions.

1. (S)-3-Hydroxybutanoyl-CoA hydro-lyase (MNXR1863_i), EC 4.2.1.-, 4.2.1.116, 4.2.1.17, 4.2.1.55
   H2O + crotonoyl-CoA(4-) ⇌ (S)-3-hydroxybutanoyl-CoA(4-)  (intracellular)
   Genes: APA42C_22590
   KEGG R03026

2. 4-Nitrophenyl phosphate phosphohydrolase (MNXR6332_i), EC 3.1.3.1, 3.1.3.2, 3.1.3.41
   H2O + 4-nitrophenyl phosphate ⇌ H(+) + 4-nitrophenolate + phosphate  (intracellular)
   Genes: APA42C_03230 or APA42C_15150
   KEGG R03024

3. benzoylformate carboxy-lyase (benzaldehyde-forming) (MNXR7078_i), EC 4.1.1.7
   H(+) + phenylglyoxylate ⇌ CO(2) + benzaldehyde  (intracellular)
   Genes: APA42C_03830
   KEGG R01764

4. 4-Hydroxybenzoylformate carboxy-lyase (MNXR15111_i), EC 4.1.1.7
   H(+) + 4-hydroxyphenylglyoxylate ⇌ CO(2) + 4-hydroxybenzaldehyde  (intracellular)
   Genes: APA42C_03830
   KEGG R02672

5. vanillin:NAD oxidoreductase (MNXR5336_i), EC 1.2.1.67
   H2O + vanillin + NAD(+) ⇌ 2 H(+) + NADH(2-) + vanillate  (intracellular)
   Genes: MetaCyc_GI0T_464_MONOMER
   KEGG R05699

6. vanillate:oxygen oxidoreductase (demethylating) (MNXR5340_i), EC 1.14.13.82
   H2O + 3,4-dihydroxybenzoate + formaldehyde + NAD(+) ⇌ H(+) + NADH(2-) + dioxygen + vanillate  (intracellular)
   Genes: APA42C_22020 or APA42C_22330 or MetaCyc_GI0T_2206_MONOMER
   KEGG R05274

7. R07668 (MNXR60471_i), EC 2.1.1.-
   H(+) + cob(I)alamin + vanillate ⇌ 3,4-dihydroxybenzoate + Methylcobalamin  (intracellular)
   Genes: APA42C_22020 or APA42C_22330
   KEGG R07668

8. RXN-2.c (MNXR22490_i), EC 2.1.1.-
   3,4-dihydroxybenzoate + 5-methyltetrahydrofolate(2-) ⇌ (6S)-5,6,7,8-tetrahydrofolate + vanillate  (intracellular)
   Genes: APA42C_22020 or APA42C_22330 or MetaCyc_GI0T_2206_MONOMER
   KEGG R10136